Lysine biosynthesis in an organism or community that the file does not name
Subsystem of NT5013 (franciscozorrilla/melanie_screen_GEMs), a genome-scale metabolic model of an organism or community that the file does not name. It holds 3 reactions and 1 gene.
The model file names no subsystems; reactions are grouped by the subsystem or pathway that their identifiers have in BiGG, VMH, KEGG or MetaCyc, so a group may be only a fragment of its pathway.

reaction | equation | compartment | EC | gene rule | PMID
THPAT: L-2,3,4,5-tetrahydrodipicolinate N2-acetyltransferase | Acetyl-CoA + H2O + 2,3,4,5-Tetrahydrodipicolinate => CoA + N-Acetyl-L-2-amino-6-oxopimelate | cytosol | 2.3.1.89 | - | -
ADAPAT: E N-acetyl-L,L-diaminopimelate aminotransferase | L-Glutamate + N-Acetyl-L-2-amino-6-oxopimelate <=> 2-Oxoglutarate + N6-Acetyl-LL-2,6-diaminoheptanedioate | cytosol | 2.6.1.- | NZ_CABKNR010000011_1_298 | -
DAPDA: N-acetyl-L,L-diaminopimelate deacetylase | H2O + N6-Acetyl-LL-2,6-diaminoheptanedioate <=> LL-2,6-Diaminoheptanedioate + Acetate | cytosol | 3.5.1.47 | - | -